One subsystem of Alcanivorax-pacificus (paromita98/RECONSTRUCTION-OF-GENOME-SCALE-METABOLIC-MODEL), a genome-scale metabolic model of Isoalcanivorax pacificus: 8 reactions and 7 genes.

1. chorismate pyruvate-lyase (amino-accepting; anthranilate-forming), EC 4.1.3.27
   NH3 + Chorismate → H2O + H+ + Pyruvate + Anthranilate  (cytosol)
   Genes: NZ_CP004387_1_3199567_3197945 and NZ_CP004387_1_3271473_3270019

2. N-(5-Phospho-D-ribosyl)anthranilate:pyrophosphate phosphoribosyl-transferase, EC 2.4.2.18
   PRPP + Anthranilate → PPi + H+ + N-5-phosphoribosyl-anthranilate  (cytosol)
   Genes: NZ_CP004387_1_3198973_3197930

3. N-(5-Phospho-beta-D-ribosyl)anthranilate ketol-isomerase, EC 5.3.1.24
   N-5-phosphoribosyl-anthranilate ⇌ 1-(2-carboxyphenylamino)-1-deoxyribulose 5-phosphate  (cytosol)

4. 1-(2-Carboxyphenylamino)-1-deoxy-D-ribulose-5-phosphate carboxy-lyase(cyclizing), EC 4.1.1.48
   H+ + 1-(2-carboxyphenylamino)-1-deoxyribulose 5-phosphate → H2O + CO2 + Indoleglycerol phosphate  (cytosol)
   Genes: NZ_CP004387_1_3197906_3197124

5. (1S,2R)-1-C-(indol-3-yl)glycerol 3-phosphate D-glyceraldehyde-3-phosphate-lyase, EC 4.2.1.20
   Indoleglycerol phosphate ⇌ indol + Glyceraldehyde3-phosphate  (cytosol)
   Genes: NZ_CP004387_1_1835619_1836788 and NZ_CP004387_1_1836810_1837607

6. L-serine hydro-lyase (adding indole; L-tryptophan-forming), EC 4.2.1.20
   L-Serine + indol → H2O + L-Tryptophan  (cytosol)
   Genes: NZ_CP004387_1_1835616_1836797 and NZ_CP004387_1_1836810_1837607

7. L-serine hydro-lyase [adding 1-C-(indol-3-yl)glycerol 3-phosphate; L-tryptophan and glyceraldehyde-3-phosphate-forming], EC 4.2.1.20
   L-Serine + Indoleglycerol phosphate → H2O + L-Tryptophan + Glyceraldehyde3-phosphate  (cytosol)
   Genes: NZ_CP004387_1_1835619_1836788 and NZ_CP004387_1_1836810_1837607

8. Chorismate pyruvate-lyase (amino-accepting), EC 4.1.3.27
   L-Glutamine + Chorismate → H+ + Pyruvate + L-Glutamate + Anthranilate  (cytosol)
   Genes: NZ_CP004387_1_3199567_3197945 and NZ_CP004387_1_3271473_3270019

Subsystem: TRPSYN-PWY2